A KEGG organism pathway
Organism: Bordetella bronchiseptica 253 (Prokaryotes > Bacteria > Betaproteobacteria > Bordetella)
Projected from a reference pathway through KEGG orthologs, so not all of it need apply to this organism.

Reaction sequence 1 (genes listed for only part of it)
1) D-Glyceraldehyde 3-phosphate + Pyruvate <=> 1-Deoxy-D-xylulose 5-phosphate. Pyruvate + D-Glyceraldehyde 3-phosphate <=> 1-Deoxy-D-xylulose 5-phosphate + CO2 (R05636, EC 2.2.1.7). Catalysed by 1-deoxy-D-xylulose-5-phosphate synthase: dxs (BN112_1603).
2) 1-Deoxy-D-xylulose 5-phosphate => 2-C-Methyl-D-erythritol 4-phosphate. 2-C-Methyl-D-erythritol 4-phosphate + NADP+ <=> 1-Deoxy-D-xylulose 5-phosphate + NADPH + H+ (R05688, EC 1.1.1.267). Catalysed by 1-deoxy-D-xylulose-5-phosphate reductoisomerase: dxr (BN112_0427).
3) 2-C-Methyl-D-erythritol 4-phosphate => 4-(Cytidine 5'-diphospho)-2-C-methyl-D-erythritol. 2-C-Methyl-D-erythritol 4-phosphate + CTP <=> 4-(Cytidine 5'-diphospho)-2-C-methyl-D-erythritol + Diphosphate (R05633, EC 2.7.7.60). Catalysed by 2-C-methyl-D-erythritol 4-phosphate cytidylyltransferase: ispD (BN112_4598).
4) 4-(Cytidine 5'-diphospho)-2-C-methyl-D-erythritol => 2-Phospho-4-(cytidine 5'-diphospho)-2-C-methyl-D-erythritol. 4-(Cytidine 5'-diphospho)-2-C-methyl-D-erythritol + ATP <=> 2-Phospho-4-(cytidine 5'-diphospho)-2-C-methyl-D-erythritol + ADP (R05634, EC 2.7.1.148). Catalysed by 4-diphosphocytidyl-2-C-methyl-D-erythritol kinase: ispE (BN112_2542).
5) 2-Phospho-4-(cytidine 5'-diphospho)-2-C-methyl-D-erythritol => 2-C-Methyl-D-erythritol 2,4-cyclodiphosphate. 2-Phospho-4-(cytidine 5'-diphospho)-2-C-methyl-D-erythritol <=> 2-C-Methyl-D-erythritol 2,4-cyclodiphosphate + CMP (R05637, EC 4.6.1.12). Catalysed by 2-C-methyl-D-erythritol 2,4-cyclodiphosphate synthase: ispF (BN112_4599).
6) 2-C-Methyl-D-erythritol 2,4-cyclodiphosphate => 1-Hydroxy-2-methyl-2-butenyl 4-diphosphate. 2-C-Methyl-D-erythritol 2,4-cyclodiphosphate + 2 Reduced ferredoxin <=> 1-Hydroxy-2-methyl-2-butenyl 4-diphosphate + H2O + 2 Oxidized ferredoxin (R08689, EC 1.17.7.1). Catalysed by (E)-4-hydroxy-3-methylbut-2-enyl-diphosphate synthase: ispG (BN112_0978). Alternatively: 1-Hydroxy-2-methyl-2-butenyl 4-diphosphate + H2O + Oxidized flavodoxin <=> 2-C-Methyl-D-erythritol 2,4-cyclodiphosphate + Reduced flavodoxin (R10859, EC 1.17.7.3). Catalysed by (E)-4-hydroxy-3-methylbut-2-enyl-diphosphate synthase: ispG.
7) 1-Hydroxy-2-methyl-2-butenyl 4-diphosphate => Isopentenyl diphosphate. 1-Hydroxy-2-methyl-2-butenyl 4-diphosphate + 2 Reduced ferredoxin + 2 H+ <=> Isopentenyl diphosphate + 2 Oxidized ferredoxin + H2O (R05884, EC 1.17.7.4). Catalysed by 4-hydroxy-3-methylbut-2-en-1-yl diphosphate reductase: lytB (BN112_1058).
8) Isopentenyl diphosphate <=> Dimethylallyl diphosphate. Reaction R01123. No gene is listed for this step.

Reaction sequence 2 (genes listed for only part of it)
1) Dimethylallyl diphosphate + Isopentenyl diphosphate => Geranyl diphosphate. Dimethylallyl diphosphate + Isopentenyl diphosphate <=> Diphosphate + Geranyl diphosphate (R01658, EC 2.5.1.1). Catalysed by farnesyl diphosphate synthase: BN112_1604.
2) Geranyl diphosphate + Isopentenyl diphosphate => trans,trans-Farnesyl diphosphate. Geranyl diphosphate + Isopentenyl diphosphate <=> Diphosphate + trans,trans-Farnesyl diphosphate (R02003, EC 2.5.1.10). Catalysed by farnesyl diphosphate synthase: BN112_1604.
3) trans,trans-Farnesyl diphosphate + Isopentenyl diphosphate => Geranylgeranyl diphosphate. Reaction R02061. No gene is listed for this step.

Further reactions
- Acetyl-CoA <=> Acetoacetyl-CoA. 2 Acetyl-CoA <=> CoA + Acetoacetyl-CoA (R00238, EC 2.3.1.9). Catalysed by acetyl-CoA C-acetyltransferase: BN112_1720, BN112_0577, BN112_2825, BN112_2875, BN112_1167, BN112_2770, BN112_0942, BN112_3478, BN112_4817, BN112_4165, BN112_2861.
- trans-Anhydromevalonate 5-phosphate => Isopentenyl phosphate. trans-Anhydromevalonate 5-phosphate <=> Isopentenyl phosphate + CO2 (R12895, EC 4.1.1.126). Catalysed by flavin prenyltransferase: BN112_3026.
- 1-Hydroxy-2-methyl-2-butenyl 4-diphosphate => Dimethylallyl diphosphate. Dimethylallyl diphosphate + 2 Oxidized ferredoxin + H2O <=> 1-Hydroxy-2-methyl-2-butenyl 4-diphosphate + 2 Reduced ferredoxin + 2 H+ (R08210, EC 1.17.7.4). Catalysed by 4-hydroxy-3-methylbut-2-en-1-yl diphosphate reductase: lytB.
- trans,trans-Farnesyl diphosphate => di-trans,poly-cis-Undecaprenyl diphosphate. trans,trans-Farnesyl diphosphate + 8 Isopentenyl diphosphate <=> di-trans,poly-cis-Undecaprenyl diphosphate + 8 Diphosphate (R06447, EC 2.5.1.31). Catalysed by undecaprenyl diphosphate synthase: uppS (BN112_0425).
- trans,trans-Farnesyl diphosphate => all-trans-Octaprenyl diphosphate. trans,trans-Farnesyl diphosphate + 5 Isopentenyl diphosphate <=> all-trans-Octaprenyl diphosphate + 5 Diphosphate (R09248, EC 2.5.1.90). Catalysed by octaprenyl-diphosphate synthase: ispB (BN112_3101).
- S-Farnesyl protein => Protein C-terminal S-farnesyl-L-cysteine. S-Farnesyl protein + H2O <=> Protein C-terminal S-farnesyl-L-cysteine + Peptide (R09845, EC 3.4.24.84). Catalysed by STE24 endopeptidase: BN112_1243.

Name of this pathway: Terpenoid backbone biosynthesis - Bordetella bronchiseptica 253
KEGG pathway bbh00900
Class: Metabolism > Metabolism of terpenoids and polyketides
